One subsystem of Bacillus cereus AH187 (F4810/72) (Tharos-ux/miscoto_tp), a genome-scale metabolic model of Bacillus cereus AH187: 191 reactions and 36 genes (part 1 of 2).

1. 14-methyl-hexa-decanoyl-ACP[acyl-carrier-protein] transferase, EC 2.3.1.180
   CoA + 14-methyl-hexa-decanoyl-ACP ⇌ acyl carrier protein + fa12coa,Anteiso-C17:0 CoA Anteisoheptadecanoyl-CoA  (cytosol)
   Genes: 6666666.58844.peg.4066

2. 2-methylbutanoyl-CoA[acyl-carrier-protein] transferase, EC 2.3.1.180
   2-methylbutanoyl-CoA(4-) + acyl carrier protein ⇌ CoA + 2-methylbutanoyl-ACP,2-methylbutyryl-ACP  (cytosol)
   Genes: 6666666.58844.peg.4066

3. 12-methyl-tetra-decanoyl-ACP[acyl-carrier-protein] transferase, EC 2.3.1.180
   CoA + 12-methyl-tetra-decanoyl-ACP ⇌ acyl carrier protein + fa4coa,Anteiso-C15:0 CoA Anteisopentadecanoyl-CoA  (cytosol)
   Genes: 6666666.58844.peg.4066

4. 2-methylpropionyl-CoA[acyl-carrier-protein] transferase, EC 2.3.1.180
   acyl carrier protein + isobutyryl-CoA(4-) ⇌ CoA + 2-methylpropionyl-ACP,isobutyryl-ACP  (cytosol)
   Genes: 6666666.58844.peg.4066

5. 14-methyl-pentadecanoyl-ACP[acyl-carrier-protein] transferase, EC 2.3.1.180
   CoA + 14-methyl-pentadecanoyl-ACP ⇌ acyl carrier protein + fa6coa,Iso-C16:0 CoA Isohexadecanoyl-CoA  (cytosol)
   Genes: 6666666.58844.peg.4066

6. 15-methyl-hexa-decanoyl-ACP[acyl-carrier-protein] transferase, EC 2.3.1.180
   CoA + 15-methyl-hexa-decanoyl-ACP ⇌ acyl carrier protein + fa11coa, Iso-C17:0 CoA Isoheptadecanoyl-CoA  (cytosol)
   Genes: 6666666.58844.peg.4066

7. 13-methyl-tetra-decanoyl-ACP[acyl-carrier-protein] transferase, EC 2.3.1.180
   CoA + 13-methyl-tetra-decanoyl-ACP ⇌ acyl carrier protein + fa3coa,Iso-C15:0 CoA Isopentadecanoyl-CoA  (cytosol)
   Genes: 6666666.58844.peg.4066

8. 12-methyl-tridecanoyl-ACP[acyl-carrier-protein] transferase, EC 2.3.1.180
   CoA + 12-methyl-tridecanoyl-ACP ⇌ acyl carrier protein + fa1coa,Iso-C14:0 CoA Isotetradecanoyl-CoA  (cytosol)
   Genes: 6666666.58844.peg.4066

9. 3-methylbutanoyl-CoA[acyl-carrier-protein] transferase, EC 2.3.1.180
   acyl carrier protein + Isovaleryl-CoA ⇌ CoA + 3-methylbutanoyl-ACP,isovaleryl-ACP  (cytosol)
   Genes: 6666666.58844.peg.4066

10. hexadecanoyl-ACP[acyl-carrier-protein] transferase, EC 2.3.1.180
   CoA + Palmitoyl-ACP (n-C16:0ACP) ⇌ acyl carrier protein + Palmitoyl-CoA (n-C16:0CoA)  (cytosol)
   Genes: 6666666.58844.peg.4066

11. stearyl-ACP[acyl-carrier-protein] transferase, EC 2.3.1.180
   CoA + Octadecanoyl-ACP (n-C18:0ACP) ⇌ acyl carrier protein + Stearoyl-CoA (n-C18:0CoA)  (cytosol)
   Genes: 6666666.58844.peg.4066

12. tetradecanoyl-ACP[acyl-carrier-protein] transferase, EC 2.3.1.180
   CoA + Myristoyl-ACP (n-C14:0ACP) ⇌ acyl carrier protein + Tetradecanoyl-CoA (n-C14:0CoA)  (cytosol)
   Genes: 6666666.58844.peg.4066

13. myristoyl-1-acylglycerol-3-phosphate O-acyltransferase, EC 2.3.1.51
   Tetradecanoyl-CoA (n-C14:0CoA) + 1-tetradecanoyl-sn-glycerol 3-phosphate → CoA + 1,2-ditetradecanoyl-sn-glycerol 3-phosphate  (cytosol)
   Genes: 6666666.58844.peg.532 or 6666666.58844.peg.2533

14. CDP-diacylglycerol synthetase (n-C14:0), EC 2.7.7.41
   H+ + 1,2-ditetradecanoyl-sn-glycerol 3-phosphate + CTP → Diphosphate + CDP-1,2-ditetradecanoylglycerol  (cytosol)
   Genes: 6666666.58844.peg.4036

15. Phosphatidylglycerol synthase (n-C14:0), EC 2.7.8.5
   CDP-1,2-ditetradecanoylglycerol + Glycerol 3-phosphate → H+ + CMP + Phosphatidylglycerophosphate (ditetradecanoyl, n-C14:0)  (cytosol)
   Genes: 6666666.58844.peg.3997

16. phosphatidylglycerol phosphate phosphatase (n-C14:0), EC 3.1.3.27
   H2O + Phosphatidylglycerophosphate (ditetradecanoyl, n-C14:0) → phosphate + Phosphatidylglycerol (ditetradecanoyl, n-C14:0)  (cytosol)
   Genes: 6666666.58844.peg.2598 or 6666666.58844.peg.1642 or 6666666.58844.peg.5050

17. myristoyl-cardiolipin synthase, EC 2.7.8.-
   2 Phosphatidylglycerol (ditetradecanoyl, n-C14:0) ⇌ Glycerol + cardiolipin (tetratetradecanoyl, n-C14:0)  (cytosol)
   Genes: 6666666.58844.peg.179 or 6666666.58844.peg.2334 or 6666666.58844.peg.1549 or 6666666.58844.peg.5649 or 6666666.58844.peg.981 or 6666666.58844.peg.2098

18. palmitoyl-cardiolipin synthase, EC 2.7.8.-
   2 Phosphatidylglycerol (dihexadecanoyl, n-C16:0) ⇌ Glycerol + cardiolipin (tetrahexadecanoyl, n-C16:0)  (cytosol)
   Genes: 6666666.58844.peg.179 or 6666666.58844.peg.2334 or 6666666.58844.peg.1549 or 6666666.58844.peg.5649 or 6666666.58844.peg.981 or 6666666.58844.peg.2098

19. stearoyl-cardiolipin synthase, EC 2.7.8.-
   2 Phosphatidylglycerol (dioctadecanoyl, n-C18:0) ⇌ Glycerol + cardiolipin (tetraoctadecanoyl, n-C18:0)  (cytosol)
   Genes: 6666666.58844.peg.179 or 6666666.58844.peg.2334 or 6666666.58844.peg.1549 or 6666666.58844.peg.5649 or 6666666.58844.peg.981 or 6666666.58844.peg.2098

20. anteisopentadecanoyl-cardiolipin synthase, EC 2.7.8.-
   2 Phosphatidylglycerol (12-methyl-tetradecanoyl, anteiso-C15) ⇌ Glycerol + cardiolipin (12-methyl-tetradecanoyl, anteiso-C15)  (cytosol)
   Genes: 6666666.58844.peg.179 or 6666666.58844.peg.2334 or 6666666.58844.peg.1549 or 6666666.58844.peg.5649 or 6666666.58844.peg.981 or 6666666.58844.peg.2098

21. anteisoheptadecanoyl-cardiolipin synthase, EC 2.7.8.-
   2 Phosphatidylglycerol (14-methyl-hexadecanoyl, anteiso-C17) ⇌ Glycerol + cardiolipin (14-methyl-hexadecanoyl, anteiso-C17)  (cytosol)
   Genes: 6666666.58844.peg.179 or 6666666.58844.peg.2334 or 6666666.58844.peg.1549 or 6666666.58844.peg.5649 or 6666666.58844.peg.981 or 6666666.58844.peg.2098

22. isotetradecanoyl-cardiolipin synthase, EC 2.7.8.-
   2 Phosphatidylglycerol (12-methyltridecanoyl, iso-C14) ⇌ Glycerol + cardiolipin (12-methyl-tridecanoyl, iso-C14)  (cytosol)
   Genes: 6666666.58844.peg.179 or 6666666.58844.peg.2334 or 6666666.58844.peg.1549 or 6666666.58844.peg.5649 or 6666666.58844.peg.981 or 6666666.58844.peg.2098

23. isopentadecanoyl-cardiolipin synthase, EC 2.7.8.-
   2 Phosphatidylglycerol (13-methyltetradecanoyl, iso-C15) ⇌ Glycerol + cardiolipin (13-methyl-tetradecanoyl, iso-C15)  (cytosol)
   Genes: 6666666.58844.peg.179 or 6666666.58844.peg.2334 or 6666666.58844.peg.1549 or 6666666.58844.peg.5649 or 6666666.58844.peg.981 or 6666666.58844.peg.2098

24. isohexadecanoyl-cardiolipin synthase, EC 2.7.8.-
   2 Phosphatidylglycerol (14-methylpentadecanoyl, iso-C16) ⇌ Glycerol + cardiolipin (14-methyl-pentadecanoyl, iso-C16)  (cytosol)
   Genes: 6666666.58844.peg.179 or 6666666.58844.peg.2334 or 6666666.58844.peg.1549 or 6666666.58844.peg.5649 or 6666666.58844.peg.981 or 6666666.58844.peg.2098

25. isoheptadecanoyl-cardiolipin synthase, EC 2.7.8.-
   2 Phosphatidylglycerol (15-methyl-hexadecanoyl, iso-C17) ⇌ Glycerol + cardiolipin (15-methyl-hexadecanoyl, iso-C17)  (cytosol)
   Genes: 6666666.58844.peg.179 or 6666666.58844.peg.2334 or 6666666.58844.peg.1549 or 6666666.58844.peg.5649 or 6666666.58844.peg.981 or 6666666.58844.peg.2098

26. glycerol kinase, EC 2.1.4.1
   ATP + Glycerol → H+ + ADP + Glycerol 3-phosphate  (cytosol)
   Genes: 6666666.58844.peg.1391

27. glycerol-3-phosphate acyltransferase (C12:0), EC 2.3.1.15
   Dodecanoyl-ACP (n-C12:0ACP) + Glycerol 3-phosphate → acyl carrier protein + 1-acyl-sn-glycerol 3-phosphate(2-)  (cytosol)
   Genes: 6666666.58844.peg.3800 and (6666666.58844.peg.4068 or 6666666.58844.peg.4067)

28. 1-tetradecanoyl-sn-glycerol 3-phosphate O-acyltransferase (n-C12:0), EC 2.3.1.51
   Dodecanoyl-ACP (n-C12:0ACP) + 1-acyl-sn-glycerol 3-phosphate(2-) → acyl carrier protein + 1,2-didodecanoyl-sn-glycerol 3-phosphate  (cytosol)
   Genes: 6666666.58844.peg.532 or 6666666.58844.peg.2533

29. CDP-diacylglycerol synthetase (n-C12:0), EC 2.7.7.41
   H+ + CTP + 1,2-didodecanoyl-sn-glycerol 3-phosphate → Diphosphate + CDP-1,2-didodecanoylglycerol  (cytosol)
   Genes: 6666666.58844.peg.4036

30. Phosphatidylglycerol synthase (n-C12:0), EC 2.7.8.5
   CDP-1,2-didodecanoylglycerol + Glycerol 3-phosphate → H+ + CMP + Phosphatidylglycerophosphate (didodecanoyl, n-C12:0)  (cytosol)
   Genes: 6666666.58844.peg.3997

31. phosphatidylglycerol phosphate phosphatase (n-C14:0), EC 3.1.3.27
   H2O + Phosphatidylglycerophosphate (didodecanoyl, n-C12:0) → phosphate + Phosphatidylglycerol (didodecanoyl, n-C12:0)  (cytosol)
   Genes: 6666666.58844.peg.2598 or 6666666.58844.peg.1642 or 6666666.58844.peg.5050

32. Phosphatidylserine syntase (n-C12:0), EC 2.7.8.8
   L-serine + CDP-1,2-didodecanoylglycerol → H+ + CMP + phosphatidylserine (didodecanoyl, n-C12:0)  (cytosol)
   Genes: 6666666.58844.peg.1771 or 6666666.58844.peg.1324

33. Phosphatidylserine decarboxylase (n-C12:0), EC 4.1.1.65
   H+ + phosphatidylserine (didodecanoyl, n-C12:0) → CO2 + phosphatidylethanolamine (didodecanoyl, n-C12:0)  (cytosol)
   Genes: 6666666.58844.peg.4628

34. Lysophospholipase L1 (2-acylglycerophosphotidate, n-C12:0), EC 3.1.1.5
   H2O + 1-acyl-sn-glycerol 3-phosphate(2-) → H+ + laurate + Glycerol 3-phosphate  (cytosol)
   Genes: 6666666.58844.peg.2155 or 6666666.58844.peg.5048

35. glycerol-3-phosphate acyltransferase (C14:0), EC 2.3.1.15
   Myristoyl-ACP (n-C14:0ACP) + Glycerol 3-phosphate → acyl carrier protein + 1-tetradecanoyl-sn-glycerol 3-phosphate  (cytosol)
   Genes: 6666666.58844.peg.3800 and (6666666.58844.peg.4068 or 6666666.58844.peg.4067)

36. 1-tetradecanoyl-sn-glycerol 3-phosphate O-acyltransferase (n-C14:0), EC 2.3.1.51
   Myristoyl-ACP (n-C14:0ACP) + 1-tetradecanoyl-sn-glycerol 3-phosphate → acyl carrier protein + 1,2-ditetradecanoyl-sn-glycerol 3-phosphate  (cytosol)
   Genes: 6666666.58844.peg.532 or 6666666.58844.peg.2533

37. Lysophospholipase L1 (2-acylglycerophosphotidate, n-C14:0), EC 3.1.1.5
   H2O + 1-tetradecanoyl-sn-glycerol 3-phosphate → H+ + tetradecanoate (n-C14:0) + Glycerol 3-phosphate  (cytosol)
   Genes: 6666666.58844.peg.2155 or 6666666.58844.peg.5048

38. glycerol-3-phosphate acyltransferase (C14:1), EC 2.3.1.15
   cis-tetradec-7-enoyl-[acyl-carrier protein] (n-C14:1) + Glycerol 3-phosphate → acyl carrier protein + 1-tetradec-7-enoyl-sn-glycerol 3-phosphate  (cytosol)
   Genes: 6666666.58844.peg.3800 and (6666666.58844.peg.4068 or 6666666.58844.peg.4067)

39. 1-tetradec-7-enoyl-sn-glycerol 3-phosphate O-acyltransferase (n-C14:1), EC 2.3.1.51
   1-tetradec-7-enoyl-sn-glycerol 3-phosphate + cis-tetradec-7-enoyl-[acyl-carrier protein] (n-C14:1) → acyl carrier protein + 1,2-ditetradec-7-enoyl-sn-glycerol 3-phosphate  (cytosol)
   Genes: 6666666.58844.peg.532 or 6666666.58844.peg.2533

40. CDP-diacylglycerol synthetase (n-C14:1), EC 2.7.7.41
   H+ + CTP + 1,2-ditetradec-7-enoyl-sn-glycerol 3-phosphate → Diphosphate + CDP-1,2-ditetradec-7-enoylglycerol  (cytosol)
   Genes: 6666666.58844.peg.4036

41. Phosphatidylglycerol synthase (n-C14:1), EC 2.7.8.5
   CDP-1,2-ditetradec-7-enoylglycerol + Glycerol 3-phosphate → H+ + CMP + Phosphatidylglycerophosphate (ditetradec-7-enoyl, n-C14:1)  (cytosol)
   Genes: 6666666.58844.peg.3997

42. phosphatidylglycerol phosphate phosphatase (n-C14:1), EC 3.1.3.27
   H2O + Phosphatidylglycerophosphate (ditetradec-7-enoyl, n-C14:1) → phosphate + Phosphatidylglycerol (ditetradec-7-enoyl, n-C14:1)  (cytosol)
   Genes: 6666666.58844.peg.2598 or 6666666.58844.peg.1642 or 6666666.58844.peg.5050

43. Phosphatidylserine syntase (n-C14:1), EC 2.7.8.8
   L-serine + CDP-1,2-ditetradec-7-enoylglycerol → H+ + CMP + phosphatidylserine (ditetradec-7-enoyl, n-C14:1)  (cytosol)
   Genes: 6666666.58844.peg.1771 or 6666666.58844.peg.1324

44. Phosphatidylserine decarboxylase (n-C14:1), EC 4.1.1.65
   H+ + phosphatidylserine (ditetradec-7-enoyl, n-C14:1) → CO2 + phosphatidylethanolamine (ditetradec-7-enoyl, n-C14:1)  (cytosol)
   Genes: 6666666.58844.peg.4628

45. Lysophospholipase L1 (2-acylglycerophosphotidate, n-C14:1), EC 3.1.1.5
   H2O + 1-tetradec-7-enoyl-sn-glycerol 3-phosphate → H+ + Glycerol 3-phosphate + tetradecenoate (n-C14:1)  (cytosol)
   Genes: 6666666.58844.peg.2155 or 6666666.58844.peg.5048

46. glycerol-3-phosphate acyltransferase (C16:0), EC 2.3.1.15
   Palmitoyl-ACP (n-C16:0ACP) + Glycerol 3-phosphate → acyl carrier protein + 1-hexadecanoyl-sn-glycerol 3-phosphate  (cytosol)
   Genes: 6666666.58844.peg.3800 and (6666666.58844.peg.4068 or 6666666.58844.peg.4067)

47. palmitoyl-1-acylglycerol-3-phosphate O-acyltransferase, EC 2.3.1.51
   Palmitoyl-CoA (n-C16:0CoA) + 1-hexadecanoyl-sn-glycerol 3-phosphate → CoA + 1,2-dihexadecanoyl-sn-glycerol 3-phosphate  (cytosol)
   Genes: 6666666.58844.peg.532 or 6666666.58844.peg.2533

48. CDP-diacylglycerol synthetase (n-C16:0), EC 2.7.7.41
   H+ + 1,2-dihexadecanoyl-sn-glycerol 3-phosphate + CTP → Diphosphate + CDP-1,2-dihexadecanoylglycerol  (cytosol)
   Genes: 6666666.58844.peg.4036

49. Phosphatidylglycerol synthase (n-C16:0), EC 2.7.8.5
   CDP-1,2-dihexadecanoylglycerol + Glycerol 3-phosphate → H+ + CMP + Phosphatidylglycerophosphate (dihexadecanoyl, n-C16:0)  (cytosol)
   Genes: 6666666.58844.peg.3997

50. phosphatidylglycerol phosphate phosphatase (n-C16:0), EC 3.1.3.27
   H2O + Phosphatidylglycerophosphate (dihexadecanoyl, n-C16:0) → phosphate + Phosphatidylglycerol (dihexadecanoyl, n-C16:0)  (cytosol)
   Genes: 6666666.58844.peg.2598 or 6666666.58844.peg.1642 or 6666666.58844.peg.5050

51. Phosphatidylserine syntase (n-C16:0), EC 2.7.8.8
   L-serine + CDP-1,2-dihexadecanoylglycerol → H+ + CMP + phosphatidylserine (dihexadecanoyl, n-C16:0)  (cytosol)
   Genes: 6666666.58844.peg.1771 or 6666666.58844.peg.1324

52. Phosphatidylserine decarboxylase (n-C16:0), EC 4.1.1.65
   H+ + phosphatidylserine (dihexadecanoyl, n-C16:0) → CO2 + phosphatidylethanolamine (dihexadecanoyl, n-C16:0)  (cytosol)
   Genes: 6666666.58844.peg.4628

53. 1-hexadecanoyl-sn-glycerol 3-phosphate O-acyltransferase (n-C16:0), EC 2.3.1.51
   Palmitoyl-ACP (n-C16:0ACP) + 1-hexadecanoyl-sn-glycerol 3-phosphate → acyl carrier protein + 1,2-dihexadecanoyl-sn-glycerol 3-phosphate  (cytosol)
   Genes: 6666666.58844.peg.532 or 6666666.58844.peg.2533

54. Lysophospholipase L1 (2-acylglycerophosphotidate, n-C16:0), EC 3.1.1.5
   H2O + 1-hexadecanoyl-sn-glycerol 3-phosphate → H+ + Hexadecanoate (n-C16:0) + Glycerol 3-phosphate  (cytosol)
   Genes: 6666666.58844.peg.2155 or 6666666.58844.peg.5048

55. glycerol-3-phosphate acyltransferase (C16:1), EC 2.3.1.15
   cis-hexadec-9-enoyl-[acyl-carrier protein] (n-C16:1) + Glycerol 3-phosphate → acyl carrier protein + 1-hexadec-9-enoyl-sn-glycerol 3-phosphate  (cytosol)
   Genes: 6666666.58844.peg.3800 and (6666666.58844.peg.4068 or 6666666.58844.peg.4067)

56. 1-hexadec-7-enoyl-sn-glycerol 3-phosphate O-acyltransferase (n-C16:1), EC 2.3.1.51
   1-hexadec-9-enoyl-sn-glycerol 3-phosphate + cis-hexadec-9-enoyl-[acyl-carrier protein] (n-C16:1) → acyl carrier protein + 1,2-dihexadec-9-enoyl-sn-glycerol 3-phosphate  (cytosol)
   Genes: 6666666.58844.peg.532 or 6666666.58844.peg.2533

57. CDP-diacylglycerol synthetase (n-C16:1), EC 2.7.7.41
   H+ + CTP + 1,2-dihexadec-9-enoyl-sn-glycerol 3-phosphate → Diphosphate + CDP-1,2-dihexadec-9-enoylglycerol  (cytosol)
   Genes: 6666666.58844.peg.4036

58. Phosphatidylglycerol synthase (n-C16:1), EC 2.7.8.5
   CDP-1,2-dihexadec-9-enoylglycerol + Glycerol 3-phosphate → H+ + CMP + Phosphatidylglycerophosphate (dihexadec-9-enoyl, n-C16:1)  (cytosol)
   Genes: 6666666.58844.peg.3997

59. phosphatidylglycerol phosphate phosphatase (n-C16:1), EC 3.1.3.27
   H2O + Phosphatidylglycerophosphate (dihexadec-9-enoyl, n-C16:1) → phosphate + Phosphatidylglycerol (dihexadec-9-enoyl, n-C16:1)  (cytosol)
   Genes: 6666666.58844.peg.2598 or 6666666.58844.peg.1642 or 6666666.58844.peg.5050

60. Phosphatidylserine syntase (n-C16:1), EC 2.7.8.8
   L-serine + CDP-1,2-dihexadec-9-enoylglycerol → H+ + CMP + phosphatidylserine (dihexadec-9-enoyl, n-C16:1)  (cytosol)
   Genes: 6666666.58844.peg.1771 or 6666666.58844.peg.1324

61. Phosphatidylserine decarboxylase (n-C16:1), EC 4.1.1.65
   H+ + phosphatidylserine (dihexadec-9-enoyl, n-C16:1) → CO2 + phosphatidylethanolamine (dihexadec-9enoyl, n-C16:1)  (cytosol)
   Genes: 6666666.58844.peg.4628

62. Lysophospholipase L1 (2-acylglycerophosphotidate, n-C16:1), EC 3.1.1.5
   H2O + 1-hexadec-9-enoyl-sn-glycerol 3-phosphate → H+ + Hexadecenoate (n-C16:1) + Glycerol 3-phosphate  (cytosol)
   Genes: 6666666.58844.peg.2155 or 6666666.58844.peg.5048

63. glycerol-3-phosphate acyltransferase (C18:0), EC 2.3.1.15
   Octadecanoyl-ACP (n-C18:0ACP) + Glycerol 3-phosphate → acyl carrier protein + 1-octadecanoyl-sn-glycerol 3-phosphate  (cytosol)
   Genes: 6666666.58844.peg.3800 and (6666666.58844.peg.4068 or 6666666.58844.peg.4067)

64. stearoyl-1-acylglycerol-3-phosphate O-acyltransferase, EC 2.3.1.51
   Stearoyl-CoA (n-C18:0CoA) + 1-octadecanoyl-sn-glycerol 3-phosphate → CoA + 1,2-dioctadecanoyl-sn-glycerol 3-phosphate  (cytosol)
   Genes: 6666666.58844.peg.532 or 6666666.58844.peg.2533

65. CDP-diacylglycerol synthetase (n-C18:0), EC 2.7.7.41
   H+ + 1,2-dioctadecanoyl-sn-glycerol 3-phosphate + CTP → Diphosphate + CDP-1,2-dioctadecanoylglycerol  (cytosol)
   Genes: 6666666.58844.peg.4036

66. Phosphatidylglycerol synthase (n-C18:0), EC 2.7.8.5
   CDP-1,2-dioctadecanoylglycerol + Glycerol 3-phosphate → H+ + CMP + Phosphatidylglycerophosphate (dioctadecanoyl, n-C18:0)  (cytosol)
   Genes: 6666666.58844.peg.3997

67. phosphatidylglycerol phosphate phosphatase (n-C18:0), EC 3.1.3.27
   H2O + Phosphatidylglycerophosphate (dioctadecanoyl, n-C18:0) → phosphate + Phosphatidylglycerol (dioctadecanoyl, n-C18:0)  (cytosol)
   Genes: 6666666.58844.peg.2598 or 6666666.58844.peg.1642 or 6666666.58844.peg.5050

68. Phosphatidylserine syntase (n-C18:0), EC 2.7.8.8
   L-serine + CDP-1,2-dioctadecanoylglycerol → H+ + CMP + phosphatidylserine (dioctadecanoyl, n-C18:0)  (cytosol)
   Genes: 6666666.58844.peg.1771 or 6666666.58844.peg.1324

69. Phosphatidylserine decarboxylase (n-C18:0), EC 4.1.1.65
   H+ + phosphatidylserine (dioctadecanoyl, n-C18:0) → CO2 + phosphatidylethanolamine (dioctadecanoyl, n-C18:0)  (cytosol)
   Genes: 6666666.58844.peg.4628

70. Phosphatidate phosphatase (n-C18:0), EC 3.1.3.4
   H2O + 1,2-dioctadecanoyl-sn-glycerol 3-phosphate → 1,2-Diacyl-sn-glycerol (dioctadecanoyl, n-C18:0) + phosphate  (cytosol)

71. diacylglycerol kinase (n-C18:0), EC 2.7.1.107
   1,2-Diacyl-sn-glycerol (dioctadecanoyl, n-C18:0) + ATP → H+ + ADP + 1,2-dioctadecanoyl-sn-glycerol 3-phosphate  (cytosol)
   Genes: 6666666.58844.peg.4592

72. 1-octadecanoyl-sn-glycerol 3-phosphate O-acyltransferase (n-C18:0), EC 2.3.1.51
   1-octadecanoyl-sn-glycerol 3-phosphate + Octadecanoyl-ACP (n-C18:0ACP) → acyl carrier protein + 1,2-dioctadecanoyl-sn-glycerol 3-phosphate  (cytosol)
   Genes: 6666666.58844.peg.532 or 6666666.58844.peg.2533

73. Lysophospholipase L1 (2-acylglycerophosphotidate, n-C18:0), EC 3.1.1.5
   H2O + 1-octadecanoyl-sn-glycerol 3-phosphate → H+ + octadecanoate (n-C18:0) + Glycerol 3-phosphate  (cytosol)
   Genes: 6666666.58844.peg.2155 or 6666666.58844.peg.5048

74. glycerol-3-phosphate acyltransferase (C18:1), EC 2.3.1.15
   cis-octadec-11-enoyl-[acyl-carrier protein] (n-C18:1) + Glycerol 3-phosphate → acyl carrier protein + 1-octadec-11-enoyl-sn-glycerol 3-phosphate  (cytosol)
   Genes: 6666666.58844.peg.3800 and (6666666.58844.peg.4068 or 6666666.58844.peg.4067)

75. 1-octadec-7-enoyl-sn-glycerol 3-phosphate O-acyltransferase (n-C18:1), EC 2.3.1.51
   1-octadec-11-enoyl-sn-glycerol 3-phosphate + cis-octadec-11-enoyl-[acyl-carrier protein] (n-C18:1) → acyl carrier protein + 1,2-dioctadec-11-enoyl-sn-glycerol 3-phosphate  (cytosol)
   Genes: 6666666.58844.peg.532 or 6666666.58844.peg.2533

76. CDP-diacylglycerol synthetase (n-C18:1), EC 2.7.7.41
   H+ + CTP + 1,2-dioctadec-11-enoyl-sn-glycerol 3-phosphate → Diphosphate + CDP-1,2-dioctadec-11-enoylglycerol  (cytosol)
   Genes: 6666666.58844.peg.4036

77. Phosphatidylglycerol synthase (n-C18:1), EC 2.7.8.5
   CDP-1,2-dioctadec-11-enoylglycerol + Glycerol 3-phosphate → H+ + CMP + Phosphatidylglycerophosphate (dioctadec-11-enoyl, n-C18:1)  (cytosol)
   Genes: 6666666.58844.peg.3997

78. phosphatidylglycerol phosphate phosphatase (n-C18:1), EC 3.1.3.27
   H2O + Phosphatidylglycerophosphate (dioctadec-11-enoyl, n-C18:1) → phosphate + Phosphatidylglycerol (dioctadec-11-enoyl, n-C18:1)  (cytosol)
   Genes: 6666666.58844.peg.2598 or 6666666.58844.peg.1642 or 6666666.58844.peg.5050

79. Phosphatidylserine syntase (n-C18:1), EC 2.7.8.8
   L-serine + CDP-1,2-dioctadec-11-enoylglycerol → H+ + CMP + phosphatidylserine (dioctadec-11-enoyl, n-C18:1)  (cytosol)
   Genes: 6666666.58844.peg.1771 or 6666666.58844.peg.1324

80. Phosphatidylserine decarboxylase (n-C18:1), EC 4.1.1.65
   H+ + phosphatidylserine (dioctadec-11-enoyl, n-C18:1) → CO2 + phosphatidylethanolamine (dioctadec-11-enoyl, n-C18:1)  (cytosol)
   Genes: 6666666.58844.peg.4628

81. Lysophospholipase L1 (2-acylglycerophosphotidate, n-C18:1), EC 3.1.1.5
   H2O + 1-octadec-11-enoyl-sn-glycerol 3-phosphate → H+ + octadecenoate (n-C18:1) + Glycerol 3-phosphate  (cytosol)
   Genes: 6666666.58844.peg.2155 or 6666666.58844.peg.5048

82. anteisopentadecanoyl-glycerol-3-phosphate O-acyltransferase, EC 2.3.1.15
   H+ + fa4coa,Anteiso-C15:0 CoA Anteisopentadecanoyl-CoA + Glycerol 3-phosphate → CoA + 1-anteisopentadecanoyl-sn-glycerol 3-phosphate (12-methyl-tetradecanoyl, anteiso-C15)  (cytosol)
   Genes: 6666666.58844.peg.3800 and (6666666.58844.peg.4068 or 6666666.58844.peg.4067)

83. anteisopentadecanoyl-1-acylglycerol-3-phosphate O-acyltransferase, EC 2.3.1.51
   1-anteisopentadecanoyl-sn-glycerol 3-phosphate (12-methyl-tetradecanoyl, anteiso-C15) + fa4coa,Anteiso-C15:0 CoA Anteisopentadecanoyl-CoA → H+ + CoA + 1,2-dianteisopentadecanoyl-sn-glycerol 3-phosphate (12-methyl-tetradecanoyl, anteiso-C15)  (cytosol)
   Genes: 6666666.58844.peg.532 or 6666666.58844.peg.2533

84. anteisopentadecanoyl-phosphatidate cytidylyltransferase, EC 2.7.7.41
   H+ + 1,2-dianteisopentadecanoyl-sn-glycerol 3-phosphate (12-methyl-tetradecanoyl, anteiso-C15) + CTP → Diphosphate + CDP-1,2-dianteisopentadecanoylglycerol (12-methyl-tetradecanoyl, anteiso-C15)  (cytosol)
   Genes: 6666666.58844.peg.4036

85. anteisopentadecanoyl-CDPdiacylglycerolsn-glycerol-3-phosphate 3-phosphatidyltransferase, EC 2.7.8.5
   CDP-1,2-dianteisopentadecanoylglycerol (12-methyl-tetradecanoyl, anteiso-C15) + Glycerol 3-phosphate → H+ + CMP + Phosphatidylglycerophosphate (12-methyl-tetradecanoyl, anteiso-C15)  (cytosol)
   Genes: 6666666.58844.peg.3997

86. anteisopentadecanoyl-Phosphatidylglycerophosphate phosphohydrolase, EC 3.1.3.27
   H2O + Phosphatidylglycerophosphate (12-methyl-tetradecanoyl, anteiso-C15) → phosphate + Phosphatidylglycerol (12-methyl-tetradecanoyl, anteiso-C15)  (cytosol)
   Genes: 6666666.58844.peg.2598 or 6666666.58844.peg.1642 or 6666666.58844.peg.5050

87. anteisopentadecanoyl-CDPdiacylglycerol-serine O-phosphatidyltransferase, EC 2.7.8.8
   L-serine + CDP-1,2-dianteisopentadecanoylglycerol (12-methyl-tetradecanoyl, anteiso-C15) → H+ + CMP + Phosphatidylserine (12-methyl-tetradecanoyl, anteiso-C15)  (cytosol)
   Genes: 6666666.58844.peg.1771 or 6666666.58844.peg.1324

88. anteisopentadecanoyl-phosphatidylserine decarboxylase, EC 4.1.1.65
   H+ + Phosphatidylserine (12-methyl-tetradecanoyl, anteiso-C15) → CO2 + Phosphatidylethanolamine (12-methyl-tetradecanoyl, anteiso-C15)  (cytosol)
   Genes: 6666666.58844.peg.4628

89. anteisoheptadecanoyl-glycerol-3-phosphate O-acyltransferase, EC 2.3.1.15
   fa12coa,Anteiso-C17:0 CoA Anteisoheptadecanoyl-CoA + Glycerol 3-phosphate → CoA + 1-anteisoheptadecanoyl-sn-glycerol 3-phosphate (14-methyl-hexadecanoyl, anteiso-C17)  (cytosol)
   Genes: 6666666.58844.peg.3800 and (6666666.58844.peg.4068 or 6666666.58844.peg.4067)

90. anteisoheptadecanoyl-1-acylglycerol-3-phosphate O-acyltransferase, EC 2.3.1.51
   1-anteisoheptadecanoyl-sn-glycerol 3-phosphate (14-methyl-hexadecanoyl, anteiso-C17) + fa12coa,Anteiso-C17:0 CoA Anteisoheptadecanoyl-CoA → CoA + 1,2-dianteisoheptadecanoyl-sn-glycerol 3-phosphate (14-methyl-hexadecanoyl, anteiso-C17)  (cytosol)
   Genes: 6666666.58844.peg.532 or 6666666.58844.peg.2533

91. anteisoheptadecanoyl-phosphatidate cytidylyltransferase, EC 2.7.7.41
   H+ + 1,2-dianteisoheptadecanoyl-sn-glycerol 3-phosphate (14-methyl-hexadecanoyl, anteiso-C17) + CTP → Diphosphate + CDP-1,2-dianteisoheptadecanoylglycerol (14-methyl-hexadecanoyl, anteiso-C17)  (cytosol)
   Genes: 6666666.58844.peg.4036

92. anteisoheptadecanoyl-CDPdiacylglycerolsn-glycerol-3-phosphate 3-phosphatidyltransferase, EC 2.7.8.5
   CDP-1,2-dianteisoheptadecanoylglycerol (14-methyl-hexadecanoyl, anteiso-C17) + Glycerol 3-phosphate → H+ + CMP + Phosphatidylglycerophosphate (14-methyl-hexadecanoyl, anteiso-C17)  (cytosol)
   Genes: 6666666.58844.peg.3997

93. anteisoheptadecanoyl-Phosphatidylglycerophosphate phosphohydrolase, EC 3.1.3.27
   H2O + Phosphatidylglycerophosphate (14-methyl-hexadecanoyl, anteiso-C17) → phosphate + Phosphatidylglycerol (14-methyl-hexadecanoyl, anteiso-C17)  (cytosol)
   Genes: 6666666.58844.peg.2598 or 6666666.58844.peg.1642 or 6666666.58844.peg.5050

94. anteisoheptadecanoyl-CDPdiacylglycerol-serine O-phosphatidyltransferase, EC 2.7.8.8
   L-serine + CDP-1,2-dianteisoheptadecanoylglycerol (14-methyl-hexadecanoyl, anteiso-C17) → H+ + CMP + Phosphatidylserine (14-methyl-hexadecanoyl, anteiso-C17)  (cytosol)
   Genes: 6666666.58844.peg.1771 or 6666666.58844.peg.1324

95. anteisoheptadecanoyl-phosphatidylserine decarboxylase, EC 4.1.1.65
   H+ + Phosphatidylserine (14-methyl-hexadecanoyl, anteiso-C17) → CO2 + Phosphatidylethanolamine (14-methyl-hexadecanoyl, anteiso-C17)  (cytosol)
   Genes: 6666666.58844.peg.4628

Subsystem: Glycerophospholipid metabolism